Pathway: Biosynthesis of secondary metabolites - Sporosarcina sp. P37 (part 2 of 2)
KEGG pathway spop01110
Organism: Sporosarcina sp. P37 (Prokaryotes > Bacteria > Bacilli > Sporosarcina)
The steps and any description are KEGG's general ones. This genome's genes are matched to them by orthology.

[Further reactions]
L-Glutamate + L-Cysteine => gamma-L-Glutamyl-L-cysteine. ATP + L-Glutamate + L-Cysteine <=> ADP + Orthophosphate + gamma-L-Glutamyl-L-cysteine (R00894, EC 6.3.2.2). Catalysed by glutamate---cysteine ligase: SporoP37_09440.
trans,trans-Farnesyl diphosphate <=> di-trans,poly-cis-Undecaprenyl diphosphate. trans,trans-Farnesyl diphosphate + 8 Isopentenyl diphosphate <=> di-trans,poly-cis-Undecaprenyl diphosphate + 8 Diphosphate (R06447, EC 2.5.1.31). Catalysed by undecaprenyl diphosphate synthase: SporoP37_14760.
trans,trans-Farnesyl diphosphate <=> all-trans-Heptaprenyl diphosphate. trans,trans-Farnesyl diphosphate + 4 Isopentenyl diphosphate <=> all-trans-Heptaprenyl diphosphate + 4 Diphosphate (R09247, EC 2.5.1.30). Catalysed by heptaprenyl diphosphate synthase component 1: SporoP37_15440; heptaprenyl diphosphate synthase component 2: SporoP37_15450.
Acyl-carrier protein + Malonyl-CoA <=> Malonyl-[acyl-carrier protein]. Malonyl-CoA + Acyl-carrier protein <=> CoA + Malonyl-[acyl-carrier protein] (R01626, EC 2.3.1.39). Catalysed by [acyl-carrier-protein] S-malonyltransferase: SporoP37_14435.
Acetyl-CoA <=> Malonyl-CoA. ATP + Acetyl-CoA + HCO3- <=> ADP + Orthophosphate + Malonyl-CoA (R00742, EC 6.4.1.2). Catalysed by acetyl-CoA carboxylase, biotin carboxylase subunit: SporoP37_00760; acetyl-CoA carboxylase carboxyl transferase subunit alpha: SporoP37_02950; acetyl-CoA carboxylase carboxyl transferase subunit beta: SporoP37_02955; acetyl-CoA carboxylase biotin carboxyl carrier protein: SporoP37_00755, SporoP37_14125.
Acetaldehyde <=> Acetate. Acetaldehyde + NAD+ + H2O <=> Acetate + NADH + H+ (R00710, EC 1.2.1.3). Catalysed by aldehyde dehydrogenase (NAD+): SporoP37_01190, SporoP37_09290, SporoP37_13750.
Acetate <=> Acetyl-CoA. ATP + Acetate + CoA <=> AMP + Diphosphate + Acetyl-CoA (R00235, EC 6.2.1.1). Catalysed by acetyl-CoA synthetase: SporoP37_03045.
Propanoyl-CoA + Acetyl-CoA <=> 2-Methylacetoacetyl-CoA. Propanoyl-CoA + Acetyl-CoA <=> CoA + 2-Methylacetoacetyl-CoA (R00927, EC 2.3.1.16). Catalysed by acetyl-CoA acyltransferase: SporoP37_04660.
Acetaldehyde <=> Acetate. Acetaldehyde + NADP+ + H2O <=> Acetate + NADPH + H+ (R00711, EC 1.2.1.-). Catalysed by aldehyde dehydrogenase: SporoP37_08545, SporoP37_11985.
Malonyl-CoA <=> Dodecanoyl-[acyl-carrier protein]. Malonyl-CoA + Acetyl-CoA <=> Dodecanoyl-[acyl-carrier protein] (R11671). Catalysed by 3-oxoacyl-[acyl-carrier protein] reductase: SporoP37_03475, SporoP37_14915, SporoP37_16615, SporoP37_16645; enoyl-[acyl-carrier protein] reductase I: SporoP37_03945; [acyl-carrier-protein] S-malonyltransferase: SporoP37_14435.
L-Aspartate <=> Oxaloacetate. L-Aspartate + 2-Oxoglutarate <=> Oxaloacetate + L-Glutamate (R00355, EC 2.6.1.1). Catalysed by aspartate aminotransferase: SporoP37_15590.
Oxaloacetate <=> Phosphoenolpyruvate. ATP + Oxaloacetate <=> ADP + Phosphoenolpyruvate + CO2 (R00341, EC 4.1.1.49). Catalysed by phosphoenolpyruvate carboxykinase (ATP): SporoP37_04125.
sn-Glycerol 1-phosphate <=> Heptaprenylglyceryl phosphate. sn-Glycerol 1-phosphate + all-trans-Heptaprenyl diphosphate <=> Heptaprenylglyceryl phosphate + Diphosphate (R12699, EC 2.5.1.-). Catalysed by heptaprenylglyceryl phosphate synthase: SporoP37_06450.
Heptaprenylglycerol <=> Diacetylheptaprenylglycerol. Heptaprenylglycerol + 2 Acetyl-CoA <=> Diacetylheptaprenylglycerol + 2 CoA (R12701, EC 2.3.1.-). Catalysed by heptaprenylglycerol acetyltransferase: SporoP37_05370.
Pyruvate <=> Phosphoenolpyruvate. ATP + Pyruvate <=> ADP + Phosphoenolpyruvate (R00200, EC 2.7.1.40). Catalysed by pyruvate kinase: SporoP37_02940.
Pyruvate <=> Acetyl-CoA. Pyruvate + CoA + NAD+ <=> Acetyl-CoA + CO2 + NADH + H+ (R00209, EC 1.2.1.104). Catalysed by pyruvate dehydrogenase E1 component subunit alpha: SporoP37_13895; pyruvate dehydrogenase E1 component subunit beta: SporoP37_13900; dihydrolipoyl dehydrogenase: SporoP37_00845, SporoP37_01495, SporoP37_13910; pyruvate dehydrogenase E2 component (dihydrolipoyllysine-residue acetyltransferase): SporoP37_01480, SporoP37_13905.
L-Tyrosine <=> 3-(4-Hydroxyphenyl)pyruvate. L-Tyrosine + 2-Oxoglutarate <=> 3-(4-Hydroxyphenyl)pyruvate + L-Glutamate (R00734, EC 2.6.1.1, 2.6.1.9). Catalysed by aspartate aminotransferase: SporoP37_15590; histidinol-phosphate aminotransferase: SporoP37_03570, SporoP37_15480.
Dimethylallyl diphosphate <=> tRNA containing 6-isopentenyladenosine. Dimethylallyl diphosphate + tRNA adenine <=> Diphosphate + tRNA containing 6-isopentenyladenosine (R01122, EC 2.5.1.75). Catalysed by tRNA dimethylallyltransferase: SporoP37_15000.
Dimethylallyl diphosphate <=> 1-Hydroxy-2-methyl-2-butenyl 4-diphosphate. Dimethylallyl diphosphate + 2 Oxidized ferredoxin + H2O <=> 1-Hydroxy-2-methyl-2-butenyl 4-diphosphate + 2 Reduced ferredoxin + 2 H+ (R08210, EC 1.17.7.4). Catalysed by 4-hydroxy-3-methylbut-2-en-1-yl diphosphate reductase: SporoP37_00035.
Menaquinone <=> Menaquinol. Menaquinone + H+ + NADH <=> Menaquinol + NAD+ (R02964, EC 1.6.5.2). Catalysed by NAD(P)H dehydrogenase (quinone): SporoP37_06700, SporoP37_10295.
Phylloquinol <=> Phylloquinone. Phylloquinone + NADH + H+ <=> Phylloquinol + NAD+ (R03816, EC 1.6.5.2). Catalysed by NAD(P)H dehydrogenase (quinone): SporoP37_06700, SporoP37_10295.
L-Valine <=> 3-Methyl-2-oxobutanoic acid. L-Valine + H2O + NAD+ <=> 3-Methyl-2-oxobutanoic acid + Ammonia + NADH + H+ (R01434, EC 1.4.1.9). Catalysed by leucine dehydrogenase: SporoP37_00840.
L-Isoleucine <=> (S)-3-Methyl-2-oxopentanoic acid. L-Isoleucine + NAD+ + H2O <=> (S)-3-Methyl-2-oxopentanoic acid + Ammonia + NADH + H+ (R02196, EC 1.4.1.9). Catalysed by leucine dehydrogenase: SporoP37_00840.
2-Oxoglutarate <=> Succinyl-CoA. 2-Oxoglutarate + CoA + NAD+ <=> Succinyl-CoA + CO2 + NADH + H+ (R08549, EC 1.2.1.105). Catalysed by 2-oxoglutarate dehydrogenase E1 component: SporoP37_01305; dihydrolipoyl dehydrogenase: SporoP37_00845, SporoP37_01495, SporoP37_13910; 2-oxoglutarate dehydrogenase E2 component (dihydrolipoamide succinyltransferase): SporoP37_01300.
L-Glutamate <=> L-Glutamyl 5-phosphate. ATP + L-Glutamate <=> ADP + L-Glutamyl 5-phosphate (R00239, EC 2.7.2.11). Catalysed by glutamate 5-kinase: SporoP37_16115.
L-Glutamate <=> N-Acetyl-L-glutamate. Acetyl-CoA + L-Glutamate <=> CoA + N-Acetyl-L-glutamate (R00259, EC 2.3.1.1). Catalysed by glutamate N-acetyltransferase / amino-acid N-acetyltransferase: SporoP37_03935.
N-Acetyl-L-glutamate <=> N-Acetyl-L-glutamate 5-phosphate. ATP + N-Acetyl-L-glutamate <=> ADP + N-Acetyl-L-glutamate 5-phosphate (R02649, EC 2.7.2.8). Catalysed by acetylglutamate kinase: SporoP37_03930.
L-Glutamate + L-Aspartate 4-semialdehyde <=> 2-Oxoglutarate + L-2,4-Diaminobutanoate (R06977, EC 2.6.1.76). Catalysed by diaminobutyrate-2-oxoglutarate transaminase: SporoP37_10835.
Uroporphyrinogen I <=> Coproporphyrinogen I. Uroporphyrinogen I <=> Coproporphyrinogen I + 4 CO2 (R04972, EC 4.1.1.37). Catalysed by uroporphyrinogen decarboxylase: SporoP37_13035.
Coproporphyrinogen III <=> Coproporphyrin III. Coproporphyrinogen III + 3 Oxygen <=> Coproporphyrin III + 3 Hydrogen peroxide (R04178, EC 1.3.3.15). Catalysed by protoporphyrinogen/coproporphyrinogen III oxidase: SporoP37_13045.
Heme <=> Heme O. Heme + H2O + trans,trans-Farnesyl diphosphate <=> Heme O + Diphosphate (R07411, EC 2.5.1.141). Catalysed by heme o synthase: SporoP37_03860, SporoP37_13985.
Heme O <=> Heme A. Heme O + H2O + 2 Acceptor <=> Heme A + 2 Reduced acceptor (R07412, EC 1.17.99.9). Catalysed by heme a synthase: SporoP37_13980.
3-Phospho-D-glycerate <=> 3-Phospho-D-glyceroyl phosphate. ATP + 3-Phospho-D-glycerate <=> ADP + 3-Phospho-D-glyceroyl phosphate (R01512, EC 2.7.2.3). Catalysed by phosphoglycerate kinase: SporoP37_05190.
3-Phospho-D-glycerate <=> 3-Phosphonooxypyruvate. 3-Phospho-D-glycerate + NAD+ <=> 3-Phosphonooxypyruvate + NADH + H+ (R01513, EC 1.1.1.95). Catalysed by D-3-phosphoglycerate dehydrogenase / 2-oxoglutarate reductase: SporoP37_03665.
L-Serine <=> Pyruvate. L-Serine <=> Pyruvate + Ammonia (R00220, EC 4.3.1.17, 4.3.1.19). Catalysed by L-serine dehydratase: SporoP37_07100; threonine dehydratase: SporoP37_01635.
L-Serine <=> O-Phospho-L-serine. O-Phospho-L-serine + H2O <=> L-Serine + Orthophosphate (R00582, EC 3.1.3.3). Catalysed by phosphoserine phosphatase: SporoP37_03675.
O-Phospho-L-serine <=> 3-Phosphonooxypyruvate. O-Phospho-L-serine + 2-Oxoglutarate <=> 3-Phosphonooxypyruvate + L-Glutamate (R04173, EC 2.6.1.52). Catalysed by phosphoserine aminotransferase: SporoP37_15075.
L-Cystathionine <=> L-Homocysteine. L-Cystathionine + H2O <=> L-Homocysteine + Ammonia + Pyruvate (R01286, EC 4.4.1.13). Catalysed by cysteine-S-conjugate beta-lyase: SporoP37_07860.
L-Homocysteine <=> L-Methionine. 5-Methyltetrahydrofolate + L-Homocysteine <=> Tetrahydrofolate + L-Methionine (R00946, EC 2.1.1.13). Catalysed by 5-methyltetrahydrofolate--homocysteine methyltransferase: SporoP37_08520; methionine synthase / methylenetetrahydrofolate reductase (NADH): SporoP37_08515.
2-(2'-Methylthio)ethylmalic acid <=> 3-(2'-Methylthio)ethylmalic acid (R08620, EC 4.2.1.170). Catalysed by 3-isopropylmalate/(R)-2-methylmalate dehydratase large subunit: SporoP37_12840.
2-Oxo-5-methylthiopentanoic acid <=> Homomethionine. 2-Oxo-5-methylthiopentanoic acid + L-Amino acid <=> Homomethionine + 2-Oxo acid (R08622, EC 2.6.1.-). Catalysed by branched-chain amino acid aminotransferase: SporoP37_15160, SporoP37_16125.
L-Homocysteine <=> L-Methionine. 5-Methyltetrahydropteroyltri-L-glutamate + L-Homocysteine <=> Tetrahydropteroyltri-L-glutamate + L-Methionine (R04405, EC 2.1.1.14). Catalysed by 5-methyltetrahydropteroyltriglutamate--homocysteine methyltransferase: SporoP37_03820.
D-Glycerate <=> 2-Phospho-D-glycerate. D-Glycerate + ATP <=> 2-Phospho-D-glycerate + ADP (R08572, EC 2.7.1.165). Catalysed by glycerate 2-kinase: SporoP37_11275.
2-Phospho-D-glycerate <=> Phosphoenolpyruvate. 2-Phospho-D-glycerate <=> Phosphoenolpyruvate + H2O (R00658, EC 4.2.1.11). Catalysed by enolase 1/2/3: SporoP37_05175.
2-Phospho-D-glycerate <=> 3-Phospho-D-glycerate (R01518, EC 5.4.2.11, 5.4.2.12). Catalysed by 2,3-bisphosphoglycerate-independent phosphoglycerate mutase: SporoP37_05180; 2,3-bisphosphoglycerate-dependent phosphoglycerate mutase: SporoP37_06740.
Ammonia <=> L-Glutamine. L-Glutamine + H2O <=> L-Glutamate + Ammonia (R00256, EC 3.5.1.2, 6.3.5.5). Catalysed by carbamoyl-phosphate synthase large subunit: SporoP37_14315; carbamoyl-phosphate synthase small subunit: SporoP37_14310; phosphoribosylformylglycinamidine synthase subunit PurQ / glutaminase: SporoP37_06500.
L-Proline <=> (S)-1-Pyrroline-5-carboxylate. L-Proline + NAD+ <=> (S)-1-Pyrroline-5-carboxylate + NADH + H+ (R01248, EC 1.5.1.2). Catalysed by pyrroline-5-carboxylate reductase: SporoP37_00915.
L-Proline <=> (S)-1-Pyrroline-5-carboxylate. L-Proline + NADP+ <=> (S)-1-Pyrroline-5-carboxylate + NADPH + H+ (R01251, EC 1.5.1.2). Catalysed by pyrroline-5-carboxylate reductase: SporoP37_00915.
L-Proline <=> (S)-1-Pyrroline-5-carboxylate. L-Proline + Quinone <=> (S)-1-Pyrroline-5-carboxylate + Hydroquinone (R01253, EC 1.5.5.2). Catalysed by proline dehydrogenase: SporoP37_01570.
ATP + Glycerol <=> ADP + sn-Glycerol 3-phosphate (R00847, EC 2.7.1.30). Catalysed by glycerol kinase: SporoP37_11205, SporoP37_12015.
Links D-Glyceraldehyde and D-Glycerate. D-Glyceraldehyde + NAD+ + H2O <=> D-Glycerate + NADH + H+ (R01752, EC 1.2.1.3). Catalysed by aldehyde dehydrogenase (NAD+): SporoP37_01190, SporoP37_09290, SporoP37_13750.
CDP-diacylglycerol <=> Phosphatidylserine. CDP-diacylglycerol + L-Serine <=> CMP + Phosphatidylserine (R01800, EC 2.7.8.8). Catalysed by CDP-diacylglycerol---serine O-phosphatidyltransferase: SporoP37_02685.
Phosphatidylserine <=> Phosphatidylethanolamine. Phosphatidylserine <=> Phosphatidylethanolamine + CO2 (R02055, EC 4.1.1.65). Catalysed by phosphatidylserine decarboxylase: SporoP37_02690.
Phosphatidate <=> CDP-diacylglycerol. CTP + Phosphatidate <=> Diphosphate + CDP-diacylglycerol (R01799, EC 2.7.7.41). Catalysed by phosphatidate cytidylyltransferase: SporoP37_14765.
Phosphatidate <=> 1-Acyl-sn-glycerol 3-phosphate. Phosphatidate + CoA <=> 1-Acyl-sn-glycerol 3-phosphate + Acyl-CoA (R02241, EC 2.3.1.51). Catalysed by 1-acyl-sn-glycerol-3-phosphate acyltransferase: SporoP37_15390.
1,2-Diacyl-sn-glycerol <=> Phosphatidate. ATP + 1,2-Diacyl-sn-glycerol <=> ADP + Phosphatidate (R02240, EC 2.7.1.107). Catalysed by diacylglycerol kinase (ATP): SporoP37_06410.
ADP <=> ATP. ATP + NDP <=> ADP + Nucleoside triphosphate (R00331, EC 2.7.4.6). Catalysed by nucleoside-diphosphate kinase: SporoP37_15455.
L-Ornithine <=> L-Glutamate 5-semialdehyde. L-Ornithine + 2-Oxoglutarate <=> L-Glutamate 5-semialdehyde + L-Glutamate (R00667, EC 2.6.1.13). Catalysed by ornithine--oxo-acid transaminase: SporoP37_04375.
L-Glutamate 5-semialdehyde <=> L-Glutamyl 5-phosphate. L-Glutamate 5-semialdehyde + Orthophosphate + NADP+ <=> L-Glutamyl 5-phosphate + NADPH + H+ (R03313, EC 1.2.1.41). Catalysed by glutamate-5-semialdehyde dehydrogenase: SporoP37_16120.
N-Acetyl-L-glutamate 5-semialdehyde <=> N-Acetyl-L-glutamate 5-phosphate. N-Acetyl-L-glutamate 5-semialdehyde + Orthophosphate + NADP+ <=> N-Acetyl-L-glutamate 5-phosphate + NADPH + H+ (R03443, EC 1.2.1.38). Catalysed by N-acetyl-gamma-glutamyl-phosphate reductase: SporoP37_03940.
S-Adenosylmethioninamine + Putrescine <=> Spermidine. S-Adenosylmethioninamine + Putrescine <=> 5'-Methylthioadenosine + Spermidine (R01920, EC 2.5.1.16). Catalysed by spermidine synthase: SporoP37_06050.
sn-Glycerol 3-phosphate <=> Glycerone phosphate. sn-Glycerol 3-phosphate + NAD+ <=> Glycerone phosphate + NADH + H+ (R00842, EC 1.1.1.94). Catalysed by glycerol-3-phosphate dehydrogenase (NAD(P)+): SporoP37_15405.
sn-Glycerol 3-phosphate <=> Glycerone phosphate. sn-Glycerol 3-phosphate + NADP+ <=> Glycerone phosphate + NADPH + H+ (R00844, EC 1.1.1.94). Catalysed by glycerol-3-phosphate dehydrogenase (NAD(P)+): SporoP37_15405.
sn-Glycerol 3-phosphate <=> Glycerone phosphate. sn-Glycerol 3-phosphate + FAD <=> Glycerone phosphate + FADH2 (R00848, EC 1.1.5.3). Catalysed by glycerol-3-phosphate dehydrogenase: SporoP37_11210, SporoP37_14990.
sn-Glycerol 3-phosphate <=> 1-Acyl-sn-glycerol 3-phosphate. Acyl phosphate + sn-Glycerol 3-phosphate <=> 1-Acyl-sn-glycerol 3-phosphate + Orthophosphate (R12241, EC 2.3.1.275). Catalysed by acyl phosphate:glycerol-3-phosphate acyltransferase: SporoP37_01140.
D-Ribulose 5-phosphate <=> D-Xylulose 5-phosphate (R01529, EC 5.1.3.1). Catalysed by ribulose-phosphate 3-epimerase: SporoP37_14395.
2-Polyprenyl-6-methoxy-1,4-benzoquinone <=> 2-Polyprenyl-3-methyl-6-methoxy-1,4-benzoquinone. 2-Polyprenyl-6-methoxy-1,4-benzoquinone + S-Adenosyl-L-methionine <=> 2-Polyprenyl-3-methyl-6-methoxy-1,4-benzoquinone + S-Adenosyl-L-homocysteine (R08774). Catalysed by demethylmenaquinone methyltransferase / 2-methoxy-6-polyprenyl-1,4-benzoquinol methylase: SporoP37_15445.
D-Fructose 6-phosphate <=> D-Fructose 1,6-bisphosphate. ATP + D-Fructose 6-phosphate <=> ADP + D-Fructose 1,6-bisphosphate (R00756, EC 2.7.1.11). Catalysed by 6-phosphofructokinase 1: SporoP37_02945.
D-Fructose 1,6-bisphosphate <=> Glycerone phosphate + D-Glyceraldehyde 3-phosphate (R01068, EC 4.1.2.13). Catalysed by fructose-bisphosphate aldolase, class II: SporoP37_11805.
D-Glyceraldehyde 3-phosphate <=> Glycerone phosphate (R01015, EC 5.3.1.1). Catalysed by triosephosphate isomerase (TIM): SporoP37_05185.
D-Glyceraldehyde 3-phosphate <=> 3-Phospho-D-glyceroyl phosphate. D-Glyceraldehyde 3-phosphate + Orthophosphate + NAD+ <=> 3-Phospho-D-glyceroyl phosphate + NADH + H+ (R01061, EC 1.2.1.12, 1.2.1.59). Catalysed by glyceraldehyde 3-phosphate dehydrogenase (phosphorylating): SporoP37_05195; glyceraldehyde-3-phosphate dehydrogenase (NAD(P)+) (phosphorylating): SporoP37_02870.
D-Glyceraldehyde 3-phosphate <=> 3-Phospho-D-glyceroyl phosphate. D-Glyceraldehyde 3-phosphate + Orthophosphate + NADP+ <=> 3-Phospho-D-glyceroyl phosphate + NADPH + H+ (R01063, EC 1.2.1.59). Catalysed by glyceraldehyde-3-phosphate dehydrogenase (NAD(P)+) (phosphorylating): SporoP37_02870.
D-Glyceraldehyde 3-phosphate + D-Fructose 6-phosphate <=> D-Erythrose 4-phosphate + D-Xylulose 5-phosphate. D-Fructose 6-phosphate + D-Glyceraldehyde 3-phosphate <=> D-Erythrose 4-phosphate + D-Xylulose 5-phosphate (R01067, EC 2.2.1.1). Catalysed by transketolase: SporoP37_15035.
D-Glyceraldehyde 3-phosphate + Sedoheptulose 7-phosphate <=> D-Xylulose 5-phosphate + D-Ribose 5-phosphate. Sedoheptulose 7-phosphate + D-Glyceraldehyde 3-phosphate <=> D-Ribose 5-phosphate + D-Xylulose 5-phosphate (R01641, EC 2.2.1.1). Catalysed by transketolase: SporoP37_15035.
D-Ribose 5-phosphate <=> 5-Phospho-alpha-D-ribose 1-diphosphate. ATP + D-Ribose 5-phosphate <=> AMP + 5-Phospho-alpha-D-ribose 1-diphosphate (R01049, EC 2.7.6.1). Catalysed by ribose-phosphate pyrophosphokinase: SporoP37_09985.
D-Ribose 5-phosphate <=> D-Ribulose 5-phosphate (R01056, EC 5.3.1.6). Catalysed by ribose 5-phosphate isomerase B: SporoP37_11885.
D-Glyceraldehyde 3-phosphate + Sedoheptulose 7-phosphate <=> D-Erythrose 4-phosphate + D-Fructose 6-phosphate. Sedoheptulose 7-phosphate + D-Glyceraldehyde 3-phosphate <=> D-Erythrose 4-phosphate + D-Fructose 6-phosphate (R08575, EC 2.2.1.2). Catalysed by transaldolase: SporoP37_11810.
D-Fructose 6-phosphate <=> D-Fructose 1,6-bisphosphate. D-Fructose 1,6-bisphosphate + H2O <=> D-Fructose 6-phosphate + Orthophosphate (R00762, EC 3.1.3.11). Catalysed by fructose-1,6-bisphosphatase II: SporoP37_11820.
2-Oxoadipate <=> Glutaryl-CoA. 2-Oxoadipate + CoA + NAD+ <=> Glutaryl-CoA + CO2 + NADH + H+ (R01933, EC 1.2.1.-). Catalysed by dihydrolipoyl dehydrogenase: SporoP37_00845, SporoP37_01495, SporoP37_13910; 2-oxoglutarate dehydrogenase E2 component (dihydrolipoamide succinyltransferase): SporoP37_01300.
Indole <=> L-Tryptophan. L-Serine + Indole <=> L-Tryptophan + H2O (R00674, EC 4.2.1.20). Catalysed by tryptophan synthase alpha chain: SporoP37_08640; tryptophan synthase beta chain: SporoP37_08645.
S-Adenosyl-L-methionine <=> S-Adenosylmethioninamine. S-Adenosyl-L-methionine + H+ <=> S-Adenosylmethioninamine + CO2 (R00178, EC 4.1.1.50). Catalysed by S-adenosylmethionine decarboxylase: SporoP37_06040.
meso-2,6-Diaminoheptanedioate <=> L-2-Amino-6-oxoheptanedioate. meso-2,6-Diaminoheptanedioate + NADP+ + H2O <=> L-2-Amino-6-oxoheptanedioate + Ammonia + NADPH + H+ (R02755, EC 1.4.1.16). Catalysed by diaminopimelate dehydrogenase: SporoP37_02665.
L-Arginine <=> Urea + L-Ornithine. L-Arginine + H2O <=> L-Ornithine + Urea (R00551, EC 3.5.3.1). Catalysed by arginase: SporoP37_07935.
L-Arginine <=> Agmatine. L-Arginine <=> Agmatine + CO2 (R00566, EC 4.1.1.19). Catalysed by arginine decarboxylase: SporoP37_06045, SporoP37_09855.
Agmatine <=> Putrescine. Agmatine + H2O <=> Putrescine + Urea (R01157, EC 3.5.3.11). Catalysed by agmatinase: SporoP37_06055, SporoP37_10950.
Agmatine <=> N1-[(S)-3-amino-3-carboxypropyl]agmatine. N1-[(S)-3-amino-3-carboxypropyl]agmatine + NADP+ + H2O <=> Agmatine + L-Aspartate 4-semialdehyde + NADPH + H+ (R13291, EC 1.5.1.55). Catalysed by carboxyaminopropylagmatine dehydrogenase: SporoP37_06060.
Propanoyl-CoA <=> (S)-Methylmalonyl-CoA. ATP + Propanoyl-CoA + HCO3- <=> ADP + Orthophosphate + (S)-Methylmalonyl-CoA (R01859, EC 6.4.1.3). Catalysed by propionyl-CoA carboxylase beta subunit: SporoP37_00890.
Prephenate <=> 3-(4-Hydroxyphenyl)pyruvate. Prephenate + NAD+ <=> 3-(4-Hydroxyphenyl)pyruvate + CO2 + NADH + H+ (R01728, EC 1.3.1.12). Catalysed by prephenate dehydrogenase: SporoP37_15485.
Isocitrate <=> Oxalosuccinate. Isocitrate + NADP+ <=> Oxalosuccinate + NADPH + H+ (R01899, EC 1.1.1.42). Catalysed by isocitrate dehydrogenase: SporoP37_02920.
Oxalosuccinate <=> 2-Oxoglutarate. Oxalosuccinate <=> 2-Oxoglutarate + CO2 (R00268, EC 1.1.1.42). Catalysed by isocitrate dehydrogenase: SporoP37_02920.
(S)-Malate <=> Oxaloacetate. (S)-Malate + Quinone <=> Oxaloacetate + Hydroquinone (R00361, EC 1.1.5.4). Catalysed by malate dehydrogenase (quinone): SporoP37_09340.
(S)-Malate <=> Fumarate. (S)-Malate <=> Fumarate + H2O (R01082, EC 4.2.1.2). Catalysed by fumarate hydratase, class I: SporoP37_05800; fumarate hydratase, class II: SporoP37_10895.
1D-myo-Inositol 3-phosphate <=> myo-Inositol. 1D-myo-Inositol 3-phosphate + H2O <=> myo-Inositol + Orthophosphate (R01187, EC 3.1.3.25). Catalysed by myo-inositol-1(or 4)-monophosphatase: SporoP37_13935.
Starch <=> Maltose + Dextrin. Starch <=> Dextrin + Maltose (R02112, EC 3.2.1.133). Catalysed by cyclomaltodextrinase / maltogenic alpha-amylase / neopullulanase: SporoP37_13420.
Maltodextrin <=> Maltose. Maltodextrin + H2O <=> Maltose (R11262, EC 3.2.1.133). Catalysed by cyclomaltodextrinase / maltogenic alpha-amylase / neopullulanase: SporoP37_13420.
L-Homoserine <=> O-Succinyl-L-homoserine. Succinyl-CoA + L-Homoserine <=> CoA + O-Succinyl-L-homoserine (R01777, EC 2.3.1.46). Catalysed by homoserine O-succinyltransferase/O-acetyltransferase: SporoP37_03650.
O-Succinyl-L-homoserine <=> Succinate + L-Cystathionine. O-Succinyl-L-homoserine + L-Cysteine <=> L-Cystathionine + Succinate (R03260, EC 2.5.1.48). Catalysed by cystathionine gamma-synthase: SporoP37_06620.
Succinate <=> Succinyl-CoA. ATP + Succinate + CoA <=> ADP + Orthophosphate + Succinyl-CoA (R00405, EC 6.2.1.5). Catalysed by succinyl-CoA synthetase alpha subunit: SporoP37_14530; succinyl-CoA synthetase beta subunit: SporoP37_14525.
Succinate <=> Fumarate. Quinone + Succinate <=> Hydroquinone + Fumarate (R02164, EC 1.3.5.1). Catalysed by succinate dehydrogenase flavoprotein subunit: SporoP37_02550; succinate dehydrogenase iron-sulfur subunit: SporoP37_02545; succinate dehydrogenase cytochrome b subunit: SporoP37_02555.
Succinate <=> Succinyl-CoA. Succinyl-CoA + Acetate <=> Acetyl-CoA + Succinate (R10343, EC 2.8.3.18). Catalysed by succinyl-CoA:acetate CoA-transferase: SporoP37_11305.
L-Threonine <=> Glycine. L-Threonine <=> Glycine + Acetaldehyde (R00751, EC 4.1.2.48). Catalysed by threonine aldolase: SporoP37_01525.
L-Threonine <=> 2-Oxobutanoate. L-Threonine <=> 2-Oxobutanoate + Ammonia (R00996, EC 4.3.1.19). Catalysed by threonine dehydratase: SporoP37_01635.
Penicillin <=> 6-Aminopenicillanate. Penicillin + H2O <=> Carboxylate + 6-Aminopenicillanate (R02170, EC 3.5.1.11). Catalysed by penicillin G amidase: SporoP37_06260.
Fe-coproporphyrin III <=> Coproporphyrin III. Fe-coproporphyrin III + 2 H+ <=> Coproporphyrin III + Fe2+ (R11329, EC 4.99.1.9). Catalysed by protoporphyrin/coproporphyrin ferrochelatase: SporoP37_13040.
Aminofructose 6-phosphate <=> Iminoerythrose 4-phosphate. Aminofructose 6-phosphate + D-Ribose 5-phosphate <=> Iminoerythrose 4-phosphate + Sedoheptulose 7-phosphate (R06590, EC 2.2.1.1). Catalysed by transketolase: SporoP37_15035.
AMP <=> ADP. ATP + AMP <=> 2 ADP (R00127, EC 2.7.4.3). Catalysed by adenylate kinase: SporoP37_08235.
IMP <=> 1-(5'-Phosphoribosyl)-5-formamido-4-imidazolecarboxamide. IMP + H2O <=> 1-(5'-Phosphoribosyl)-5-formamido-4-imidazolecarboxamide (R01127, EC 3.5.4.10). Catalysed by phosphoribosylaminoimidazolecarboxamide formyltransferase / IMP cyclohydrolase: SporoP37_06475.
IMP <=> Xanthosine 5'-phosphate. IMP + NAD+ + H2O <=> Xanthosine 5'-phosphate + NADH + H+ (R01130, EC 1.1.1.205). Catalysed by IMP dehydrogenase: SporoP37_09665.
Xanthosine 5'-phosphate <=> Xanthine. Xanthosine 5'-phosphate + Diphosphate <=> Xanthine + 5-Phospho-alpha-D-ribose 1-diphosphate (R02142, EC 2.4.2.22, 2.4.2.8). Catalysed by hypoxanthine phosphoribosyltransferase: SporoP37_10080; xanthine phosphoribosyltransferase: SporoP37_15195.
Xanthosine <=> Xanthine. Xanthosine + Orthophosphate <=> Xanthine + alpha-D-Ribose 1-phosphate (R02297, EC 2.4.2.1). Catalysed by purine-nucleoside phosphorylase: SporoP37_01335.
L-Asparagine <=> L-Aspartate. L-Asparagine + H2O <=> L-Aspartate + Ammonia (R00485, EC 3.5.1.1). Catalysed by L-asparaginase: SporoP37_12340.
Sulfate <=> Adenylyl sulfate. ATP + Sulfate <=> Diphosphate + Adenylyl sulfate (R00529, EC 2.7.7.4). Catalysed by sulfate adenylyltransferase: SporoP37_05915.
Ethanol <=> Acetaldehyde. Ethanol + NAD+ <=> Acetaldehyde + NADH + H+ (R00754, EC 1.1.1.1). Catalysed by S-(hydroxymethyl)glutathione dehydrogenase / alcohol dehydrogenase: SporoP37_04830, SporoP37_09430; alcohol dehydrogenase: SporoP37_11990.
5-Phosphoribosylamine <=> 5-Phospho-alpha-D-ribose 1-diphosphate. 5-Phosphoribosylamine + Diphosphate + L-Glutamate <=> L-Glutamine + 5-Phospho-alpha-D-ribose 1-diphosphate + H2O (R01072, EC 2.4.2.14). Catalysed by amidophosphoribosyltransferase: SporoP37_06490.
L-Leucine <=> 4-Methyl-2-oxopentanoate. L-Leucine + H2O + NAD+ <=> 4-Methyl-2-oxopentanoate + Ammonia + NADH + H+ (R01088, EC 1.4.1.9). Catalysed by leucine dehydrogenase: SporoP37_00840.
L-Leucine <=> 4-Methyl-2-oxopentanoate. L-Leucine + 2-Oxoglutarate <=> 4-Methyl-2-oxopentanoate + L-Glutamate (R01090, EC 2.6.1.42). Catalysed by branched-chain amino acid aminotransferase: SporoP37_15160, SporoP37_16125.
Butanoyl-CoA <=> Crotonoyl-CoA. Butanoyl-CoA + FAD <=> FADH2 + Crotonoyl-CoA (R01175, EC 1.3.8.7). Catalysed by acyl-CoA dehydrogenase: SporoP37_07270, SporoP37_07320, SporoP37_16670.
Apo-[acyl-carrier protein] <=> Acyl-carrier protein. CoA + Apo-[acyl-carrier protein] <=> Adenosine 3',5'-bisphosphate + Acyl-carrier protein (R01625, EC 2.7.8.7). Catalysed by holo-[acyl-carrier protein] synthase: SporoP37_07565.
N-Acetylornithine <=> N-Acetyl-L-glutamate 5-semialdehyde. N-Acetylornithine + 2-Oxoglutarate <=> N-Acetyl-L-glutamate 5-semialdehyde + L-Glutamate (R02283, EC 2.6.1.11). Catalysed by acetylornithine/N-succinyldiaminopimelate aminotransferase: SporoP37_03925.
(S)-3-Hydroxybutanoyl-CoA <=> Crotonoyl-CoA. (S)-3-Hydroxybutanoyl-CoA <=> Crotonoyl-CoA + H2O (R03026, EC 4.2.1.150). Catalysed by short-chain-enoyl-CoA hydratase: SporoP37_00995, SporoP37_07275, SporoP37_13110.
(S)-2-Methylbutanoyl-CoA <=> 2-Methylbut-2-enoyl-CoA. (S)-2-Methylbutanoyl-CoA + Acceptor <=> 2-Methylbut-2-enoyl-CoA + Reduced acceptor (R03172, EC 1.3.8.7). Catalysed by acyl-CoA dehydrogenase: SporoP37_07270, SporoP37_07320, SporoP37_16670.
Links (S)-2-Methylbutanoyl-CoA and CoA. (S)-2-Methylbutanoyl-CoA + Enzyme N6-(dihydrolipoyl)lysine <=> CoA + [Dihydrolipoyllysine-residue (2-methylpropanoyl)transferase] S-(2-methylbutanoyl)dihydrolipoyllysine (R03174, EC 2.3.1.168). Catalysed by 2-oxoisovalerate dehydrogenase E2 component (dihydrolipoyl transacylase): SporoP37_00860.
5-Phosphoribosylamine <=> 5'-Phosphoribosylglycinamide. ATP + 5-Phosphoribosylamine + Glycine <=> ADP + Orthophosphate + 5'-Phosphoribosylglycinamide (R04144, EC 6.3.4.13). Catalysed by phosphoribosylamine---glycine ligase: SporoP37_06470.
5'-Phosphoribosylglycinamide <=> 5'-Phosphoribosyl-N-formylglycinamide. 10-Formyltetrahydrofolate + 5'-Phosphoribosylglycinamide <=> Tetrahydrofolate + 5'-Phosphoribosyl-N-formylglycinamide (R04325, EC 2.1.2.2). Catalysed by phosphoribosylglycinamide formyltransferase 1: SporoP37_06480.
5'-Phosphoribosyl-N-formylglycinamide <=> 2-(Formamido)-N1-(5'-phosphoribosyl)acetamidine. ATP + 5'-Phosphoribosyl-N-formylglycinamide + L-Glutamine + H2O <=> ADP + Orthophosphate + 2-(Formamido)-N1-(5'-phosphoribosyl)acetamidine + L-Glutamate (R04463, EC 6.3.5.3). Catalysed by phosphoribosylformylglycinamidine synthase subunit PurS: SporoP37_06505; phosphoribosylformylglycinamidine synthase subunit PurQ / glutaminase: SporoP37_06500; phosphoribosylformylglycinamidine synthase subunit PurL: SporoP37_06495.
2-(Formamido)-N1-(5'-phosphoribosyl)acetamidine <=> Aminoimidazole ribotide. ATP + 2-(Formamido)-N1-(5'-phosphoribosyl)acetamidine <=> ADP + Orthophosphate + Aminoimidazole ribotide (R04208, EC 6.3.3.1). Catalysed by phosphoribosylformylglycinamidine cyclo-ligase: SporoP37_06485.
Aminoimidazole ribotide <=> 5-Carboxyamino-1-(5-phospho-D-ribosyl)imidazole. ATP + Aminoimidazole ribotide + HCO3- <=> ADP + Orthophosphate + 5-Carboxyamino-1-(5-phospho-D-ribosyl)imidazole (R07404, EC 6.3.4.18). Catalysed by 5-(carboxyamino)imidazole ribonucleotide synthase: SporoP37_06510.
5-Carboxyamino-1-(5-phospho-D-ribosyl)imidazole <=> 1-(5-Phospho-D-ribosyl)-5-amino-4-imidazolecarboxylate (R07405, EC 5.4.99.18). Catalysed by 5-(carboxyamino)imidazole ribonucleotide mutase: SporoP37_06515.
1-(5-Phospho-D-ribosyl)-5-amino-4-imidazolecarboxylate <=> 1-(5'-Phosphoribosyl)-5-amino-4-(N-succinocarboxamide)-imidazole. ATP + 1-(5-Phospho-D-ribosyl)-5-amino-4-imidazolecarboxylate + L-Aspartate <=> ADP + Orthophosphate + 1-(5'-Phosphoribosyl)-5-amino-4-(N-succinocarboxamide)-imidazole (R04591, EC 6.3.2.6). Catalysed by phosphoribosylaminoimidazole-succinocarboxamide synthase: SporoP37_10825.
1-(5'-Phosphoribosyl)-5-amino-4-imidazolecarboxamide <=> 1-(5'-Phosphoribosyl)-5-formamido-4-imidazolecarboxamide. 10-Formyltetrahydrofolate + 1-(5'-Phosphoribosyl)-5-amino-4-imidazolecarboxamide <=> Tetrahydrofolate + 1-(5'-Phosphoribosyl)-5-formamido-4-imidazolecarboxamide (R04560, EC 2.1.2.3). Catalysed by phosphoribosylaminoimidazolecarboxamide formyltransferase / IMP cyclohydrolase: SporoP37_06475.
2-Octaprenyl-6-methoxy-1,4-benzoquinone <=> 2-Octaprenyl-3-methyl-6-methoxy-1,4-benzoquinone. 2-Octaprenyl-6-methoxy-1,4-benzoquinone + S-Adenosyl-L-methionine <=> 2-Octaprenyl-3-methyl-6-methoxy-1,4-benzoquinone + S-Adenosyl-L-homocysteine (R04990). Catalysed by demethylmenaquinone methyltransferase / 2-methoxy-6-polyprenyl-1,4-benzoquinol methylase: SporoP37_15445.
D-Fructose <=> D-Fructose 6-phosphate. ATP + D-Fructose <=> ADP + D-Fructose 6-phosphate (R00760, EC 2.7.1.4). Catalysed by fructokinase: SporoP37_12565.
Sucrose 6'-phosphate <=> Sucrose. Sucrose 6'-phosphate + H2O <=> Sucrose + Orthophosphate (R00805, EC 3.1.3.24). Catalysed by sucrose-6-phosphatase: SporoP37_06125.
(S)-3-Methyl-2-oxopentanoic acid + Enzyme N6-(lipoyl)lysine <=> [Dihydrolipoyllysine-residue (2-methylpropanoyl)transferase] S-(2-methylbutanoyl)dihydrolipoyllysine + CO2 (R04225, EC 1.2.4.4). Catalysed by 2-oxoisovalerate dehydrogenase E1 component subunit alpha: SporoP37_00850; 2-oxoisovalerate dehydrogenase E1 component subunit beta: SporoP37_00855.
Enzyme N6-(dihydrolipoyl)lysine + NAD+ <=> Enzyme N6-(lipoyl)lysine + NADH + H+ (R07618, EC 1.8.1.4). Catalysed by dihydrolipoyl dehydrogenase: SporoP37_00845, SporoP37_01495, SporoP37_13910.

[Other genes on the map]
SporoP37_14430: phosphate acyltransferase [K03621; EC 2.3.1.274]
SporoP37_11225: hypothetical protein [K19200]

[Modules complete in this genome]
Valine/isoleucine biosynthesis, pyruvate => valine / 2-oxobutanoate => isoleucine (M00019)
Cysteine biosynthesis, serine => cysteine (M00021)
Shikimate pathway, phosphoenolpyruvate + erythrose-4P => chorismate (M00022)
Riboflavin biosynthesis, plants and bacteria, GTP => riboflavin/FMN/FAD (M00125)
C10-C20 isoprenoid biosynthesis, bacteria (M00364)
Glyoxylate cycle (M00012)
Pantothenate biosynthesis, valine/L-aspartate => pantothenate (M00119)
Threonine biosynthesis, aspartate => homoserine => threonine (M00018)
C5 isoprenoid biosynthesis, non-mevalonate pathway (M00096)
Leucine biosynthesis, 2-oxoisovalerate => 2-oxoisocaproate (M00432)
Siroheme biosynthesis, glutamyl-tRNA => siroheme (M00846)
